Oxidative phosphorylation - Brachybacterium sp. NBEC-018
KEGG pathway brha00190
Organism: Brachybacterium sp. NBEC-018 (Prokaryotes > Bacteria > Actinomycetota > Brachybacterium)
Derived from the reference map by orthology, which does not show that the pathway is active here.
Only part of this genome's gene assignments is listed here.
Class: Metabolism > Energy metabolism

## Reactions
- Succinate + Quinone => Fumarate + Hydroquinone. Quinone + Succinate <=> Hydroquinone + Fumarate (R02164, EC 1.3.5.1). Catalysed by succinate dehydrogenase flavoprotein subunit: sdhA (NLU66_08950); succinate dehydrogenase cytochrome b subunit: sdhC (NLU66_08960).

## Other genes on the map
- NLU66_10560: cytochrome ubiquinol oxidase subunit I [K00425; EC 7.1.1.7]
- cydB (NLU66_10555): cytochrome d ubiquinol oxidase subunit II [K00426; EC 7.1.1.7]
- atpB (NLU66_09995): F-type H+-transporting ATPase subunit a [K02108]
- atpE (NLU66_10000): F-type H+-transporting ATPase subunit c [K02110]
- atpA (NLU66_10015): F-type H+/Na+-transporting ATPase subunit alpha [K02111; EC 7.1.2.2, 7.2.2.1]
- atpD (NLU66_10025): F-type H+/Na+-transporting ATPase subunit beta [K02112; EC 7.1.2.2, 7.2.2.1]
- NLU66_12355: heme o synthase [K02257; EC 2.5.1.141]
- NLU66_12705: COX15/CtaA family protein [K02259; EC 1.17.99.9]
- ctaD (NLU66_12945): cytochrome c oxidase subunit I [K02274; EC 7.1.1.9]
- coxB (NLU66_12950): cytochrome c oxidase subunit II [K02275; EC 7.1.1.9]
- ppk2 (NLU66_07555): polyphosphate kinase [K22468; EC 2.7.4.34]
- NLU66_12940: cytochrome c oxidase subunit 4 [K27109; EC 7.1.1.9]

## Modules complete in this genome
- Succinate dehydrogenase, prokaryotes (M00149)
- Cytochrome c oxidase, prokaryotes (M00155)
- F-type ATPase, prokaryotes and chloroplasts (M00157)
